AGORA 1.03 Escherichia sp. 1_1_43: Purine synthesis
Organism: Escherichia sp. 1_1_43
12 reactions and 1 gene.

reaction | equation | compartment | EC | gene rule | PMID
adenylsuccinate lyase | N6-(1,2-Dicarboxyethyl)-AMP ⇌ AMP + Fumarate | cytosol | 4.3.2.2 | 457400.3.peg. | -
adenylosuccinate lyase | (S)-2-[5-Amino-1-(5-phospho-D-ribosyl)imidazole-4-carboxamido]succinate ⇌ 5-Amino-1-(5-Phospho-D-ribosyl)imidazole-4-carboxamide + Fumarate | cytosol | 4.3.2.2 | 457400.3.peg. | -
Phosphoribosylaminoimidazolecarboxamide Formyltransferase | 10-Formyltetrahydrofolate + 5-Amino-1-(5-Phospho-D-ribosyl)imidazole-4-carboxamide ⇌ 5-Formamido-1-(5-phospho-D-ribosyl)imidazole-4-carboxamide + 5,6,7,8-Tetrahydrofolate | cytosol | 2.1.2.3 | 457400.3.peg. | -
IMP Cyclohydrolase | H2O + IMP ⇌ 5-Formamido-1-(5-phospho-D-ribosyl)imidazole-4-carboxamide | cytosol | 2.1.2.3, 3.5.4.10 | 457400.3.peg. | -
Glutamine Phosphoribosyldiphosphate Amidotransferase | L-glutamine + H2O + 5-Phospho-alpha-D-ribose 1-diphosphate → L-glutamate(1-) + Diphosphate + 5-Phospho-beta-D-ribosylamine | cytosol | 2.4.2.14 | 457400.3.peg. | -
phosphoribosylglycinamide synthetase | ATP + Glycine + 5-Phospho-beta-D-ribosylamine → ADP + N1-(5-Phospho-D-ribosyl)glycinamide + H+ + phosphate | cytosol | - | 457400.3.peg. | -
phosphoribosylglycinamide formyltransferase, irreversible | 10-Formyltetrahydrofolate + N1-(5-Phospho-D-ribosyl)glycinamide → N2-Formyl-N1-(5-phospho-D-ribosyl)glycinamide + H+ + 5,6,7,8-Tetrahydrofolate | cytosol | - | 457400.3.peg. | -
Phosphoribosylformylglycinamidine Synthase | ATP + N2-Formyl-N1-(5-phospho-D-ribosyl)glycinamide + L-glutamine + H2O → ADP + 2-(Formamido)-N1-(5-phospho-D-ribosyl)acetamidine + L-glutamate(1-) + H+ + phosphate | cytosol | 6.3.5.3 | 457400.3.peg. | -
phosphoribosylaminoimidazole synthase | ATP + 2-(Formamido)-N1-(5-phospho-D-ribosyl)acetamidine → ADP + 5-amino-1-(5-phospho-D-ribosyl)imidazole + 2 H+ + phosphate | cytosol | 6.3.3.1 | 457400.3.peg. | -
Phosphoribosylaminoimidazole carboxylase | 5-amino-1-(5-phospho-D-ribosyl)imidazole + ATP + Bicarbonate → 5-amino-1-(5-phospho-D-ribosyl)imidazole-4-carboxylate + ADP + H+ + phosphate | cytosol | - | 457400.3.peg. | -
phosphoribosylaminoimidazolesuccinocarboxamide synthase | 5-amino-1-(5-phospho-D-ribosyl)imidazole-4-carboxylate + L-aspartate(1-) + ATP → (S)-2-[5-Amino-1-(5-phospho-D-ribosyl)imidazole-4-carboxamido]succinate + ADP + H+ + phosphate | cytosol | 6.3.2.6 | 457400.3.peg. | -
GAR transformylase-T | ATP + Formate + N1-(5-Phospho-D-ribosyl)glycinamide → ADP + N2-Formyl-N1-(5-phospho-D-ribosyl)glycinamide + H+ + phosphate | cytosol | 2.1.2, 2.1.2.- | - | -